AGORA2 Eggerthella lenta DSM 2243: Exchange/demand reaction
Organism: Eggerthella lenta DSM 2243
138 reactions and 87 genes.

reaction | equation | compartment | EC | gene rule | PMID
Demand for ATP, Cytosolic | ATP + H2O → ADP + H+ + phosphate | cytosol | - | - | -
DNA replication | → DNA replication | cytosol | - | g.1738.peg.243 and g.1738.peg.299 and g.1738.peg.2449 and unknown gene and g.1738.peg.1776 and g.1738.peg.2990 and unknown gene and g.1738.peg.1078 and (g.1738.peg.1115 or g.1738.peg.681) and g.1738.peg.1530 and unknown genes and g.1738.peg.1785 and unknown gene and g.1738.peg.2971 and unknown gene and g.1738.peg.792 and (g.1738.peg.1625 or g.1738.peg.2402) and unknown gene and g.1738.peg.1934 and unknown gene and g.1738.peg.654 and unknown gene | -
Protein biosynthesis | → Protein biosynthesis | cytosol | - | g.1738.peg.437 and g.1738.peg.2378 and g.1738.peg.2473 and unknown gene and g.1738.peg.2425 and g.1738.peg.1123 and g.1738.peg.863 and g.1738.peg.2184 and unknown genes and g.1738.peg.2167 and g.1738.peg.1800 and g.1738.peg.2319 and unknown gene and g.1738.peg.1454 and g.1738.peg.3088 and g.1738.peg.541 and g.1738.peg.2603 and unknown gene and g.1738.peg.3017 and unknown gene and g.1738.peg.1130 and g.1738.peg.568 and g.1738.peg.331 and g.1738.peg.2676 and g.1738.peg.2231 and g.1738.peg.851 and g.1738.peg.751 and g.1738.peg.3112 and g.1738.peg.392 and g.1738.peg.585 and g.1738.peg.1470 and g.1738.peg.1933 and g.1738.peg.1648 and g.1738.peg.1646 and g.1738.peg.1292 and g.1738.peg.526 and g.1738.peg.3164 and g.1738.peg.1020 and unknown gene and g.1738.peg.1063 and g.1738.peg.647 and unknown genes and g.1738.peg.1635 and g.1738.peg.1588 and g.1738.peg.2198 and g.1738.peg.3128 and unknown gene and g.1738.peg.2248 and g.1738.peg.1208 and g.1738.peg.2559 and g.1738.peg.277 and g.1738.peg.2554 and g.1738.peg.1851 and g.1738.peg.1760 and g.1738.peg.2281 and unknown gene and g.1738.peg.2092 and g.1738.peg.2773 and unknown gene and g.1738.peg.1026 and g.1738.peg.2969 and g.1738.peg.1535 and g.1738.peg.3057 and g.1738.peg.963 and g.1738.peg.1650 and g.1738.peg.2386 and g.1738.peg.1158 and g.1738.peg.1786 and g.1738.peg.3134 and unknown gene and g.1738.peg.1918 and g.1738.peg.3103 and unknown gene | -
RNA transcription | → RNA transcription | cytosol | - | unknown gene and g.1738.peg.2747 and g.1738.peg.1399 and unknown gene and g.1738.peg.3090 and unknown gene and g.1738.peg.2327 and g.1738.peg.1388 and g.1738.peg.1422 and g.1738.peg.1954 and g.1738.peg.1282 and g.1738.peg.1038 and g.1738.peg.2944 | -
Boundary reactions, cytosol, leaves the system: Sodium; choloyl-CoA(4-); cardiolipin (tetraoctadecanoyl, n-C18:0); cardiolipin (14-methyl-hexadecanoyl, anteiso-C17); cardiolipin (15-methyl-hexadecanoyl, iso-C17); chenodeoxycholoyl coenzyme a; KDO(2)-lipid IV(A) with laurate; teichuronic acid (GlcA + GalNac, 45 repeating unit); [ThiS protein]; Ursodeoxycholoyl-CoA.
Boundary reactions, extracellular space, both ways: 12-Dehydrocholate; 2-Demethylmenaquinone 8; 2-Oxobutanoate; 3-Dehydrochenodeoxycholate; 3-Dehydrocholate; 7-Aminoclonazepam; 3alpha,12alpha-Dihydroxy-7-oxo-5beta-cholanate; chenodeoxycholate; lithocholate; Ursodiol; Acetate; Allodeoxycholic acid; Adenosine; Adenosylcobalamin; L-alanyl-L-aspartate; L-alanyl-L-glutamine; L-alanyl-L-glutamate; L-alanylglycine; L-alanyl-L-histidine; L-alanyl-L-leucine; L-alanyl-L-threonine; Allolithocholic acid; Allantoin; 7-Amino Nitrozepam; L-arginine; arsenite; arsenate; calcium(2+); Cadmium; L-cysteinylglycine; Chloramphenicol; Cholate; Citrate; Chloride; Carbon dioxide; Co2+; cytosine; crotonobetaine; Cu2+; Clonazepam; deoxycholic acid; Digitoxin; Digoxin; 20,22-Dihydrodigitoxin; Dihydrodigoxin; Dimethyl sulfide; Dimethyl sulfoxide; Dopamine; Fe2+; Fe3+; Folate; Formate; D-Fructose; Fumarate; D-Galactose; gamma-butyrobetaine; L-glutamine; Glycyl-L-asparagine; Glycyl-L-aspartate; Glycerol 3-phosphate; Gly-Cys; Glycyl-L-glutamine; Glycyl-L-glutamate; Glycylleucine; Glycyl-L-methionine; Glycylphenylalanine; Glycylproline; Glycyl-L-tyrosine; proton; Hydrogen; Water; Hydrogen sulfide; Hg2+; Hypoxanthine; Isochenodeoxycholate; Isocholate; potassium; L-lactate; Lactulose; lanosterol; D-Methionine; L-methionine; L-methionyl-L-alanine; L-Methionine Sulfoxide; magnesium; Mn2+; Menaquinone 7; Menaquinone 8; m-Tyramine; Sodium; Nicotinate; Nitrosochloramphenicol; Ammonium; Nitrite; Nitrate; Nitrazepam, Benzalin, Neozepam; O2; Ornithine; Lead; p-Cresol; L-phenylalanine; Protoheme; hydrogenphosphate; (R)-Pantothenate; Diphosphate; Putrescine; Ubiquinone-8; Riboflavin; Siroheme; sulfate; Spermidine; Succinate; Tetrathionate; Thiamin; trimethylamine; Trimethylamine N-oxide; L-tryptophan; thiosulfate(2-); uracil; Xanthine; Zinc.
Boundary reactions, cytosol, both ways: Produced biomass; Peptidoglycan polymer (n-1 subunits); Thiocarboxy-[ThiS protein].